One subsystem of phaeogem Thalassiosira pseudonana, a genome-scale metabolic model of Thalassiosira pseudonana: 6 reactions and 4 genes.

1. RXN-11409
   GTP + 2 hydroxyl radical => 8-oxo-GTP + H2O  (cytosol)

2. RXN-20667
   8-oxo-GTP + H2O => 8-oxo-GDP + phosphate + H+  (cytosol)
   Genes: (THAPSDRAFT_262593) or (THAPSDRAFT_262204)

3. RXN-14002
   8-oxo-GDP + H2O => 8-oxo-GMP + phosphate + H+  (cytosol)
   Genes: (THAPSDRAFT_262610) or (THAPSDRAFT_262503)

4. RXN-11410
   dGTP + 2 hydroxyl radical => 8-oxo-dGTP + H2O  (cytosol)

5. RXN-20666
   8-oxo-dGTP + H2O => 8-oxo-dGDP + phosphate + H+  (cytosol)
   Genes: (THAPSDRAFT_262593) or (THAPSDRAFT_262204)

6. 8-oxo-dGDP phosphatase
   H2O + 8-oxo-dGDP => 8-oxo-dGMP + phosphate + H+  (cytosol)
   Genes: (THAPSDRAFT_262503) or (THAPSDRAFT_262610)

Genes: THAPSDRAFT_262503, THAPSDRAFT_262610, THAPSDRAFT_262593, THAPSDRAFT_262204

Subsystem: 8-oxo-(d)GTP detoxification II